One subsystem of KBase model GCF_000196175.1, a genome-scale metabolic model of Bdellovibrio bacteriovorus HD100: 12 reactions and 13 genes.
The model file names no subsystems; reactions are grouped by the subsystem or pathway that their identifiers have in BiGG, VMH, KEGG or MetaCyc, so a group may be only a fragment of its pathway.

- NAD + L-Malate <-> NADH + Oxaloacetate + H+ in the cytosol. (S)-malate:NAD+ oxidoreductase (EC 1.1.1.299, 1.1.1.37), encoded by BD_RS04280. KEGG R00342.
- H2O + Acetyl-CoA + Oxaloacetate -> CoA + H+ + Citrate in the cytosol. acetyl-CoA:oxaloacetate C-acetyltransferase (thioester-hydrolysing) (EC 2.3.3.1, 2.3.3.16, 2.3.3.3), encoded by BD_RS02565. KEGG R00351.
- Citrate <-> H2O + cis-Aconitate in the cytosol. citrate hydro-lyase (cis-aconitate-forming) (EC 4.2.1.3, 4.2.1.4), encoded by BD_RS12725 and acnA [BD_RS14560]. KEGG R01325.
- Isocitrate <-> H2O + cis-Aconitate in the cytosol. isocitrate hydro-lyase (cis-aconitate-forming) (EC 4.2.1.3), encoded by BD_RS12725 and acnA [BD_RS14560]. KEGG R01900.
- ATP + CoA + Succinate <-> ADP + Phosphate + Succinyl-CoA in the cytosol. Succinate:CoA ligase (ADP-forming) (EC 6.2.1.5), encoded by BD_RS04120 and sucD [BD_RS17430] and sucC [BD_RS17425]. KEGG R00405.
- Succinyl-CoA + Dihydrolipoamide <-> CoA + S-Succinyldihydrolipoamide in the cytosol. succinyl-CoA:enzyme N6-(dihydrolipoyl)lysine S-succinyltransferase (EC 2.3.1.61), encoded by odhB [BD_RS12495]. KEGG R02570.
- Lipoamide + 3-Carboxy-1-hydroxypropyl-ThPP <-> TPP + S-Succinyldihydrolipoamide in the cytosol. 3-Carboxy-1-hydroxypropyl-ThPP:lipoamde (EC 1.2.4.2), encoded by BD_RS12490. KEGG R03316.
- 2-Oxoglutarate + TPP + H+ -> CO2 + 3-Carboxy-1-hydroxypropyl-ThPP in the cytosol. 2-Oxoglutarate:Thiamin diphosphate 2-oxidoreductase(decarboxylating (EC 1.2.4.2), encoded by BD_RS12490. KEGG R00621.
- NAD + Isocitrate -> NADH + CO2 + 2-Oxoglutarate in the cytosol. Isocitrate:NAD+ oxidoreductase (decarboxylating) (EC 1.1.1.286, 1.1.1.41), encoded by BD_RS05735. KEGG R00709.
- L-Malate <-> H2O + Fumarate in the cytosol. (S)-malate hydro-lyase (fumarate-forming) (EC 4.2.1.2), encoded by BD_RS09830 or fumC [BD_RS05975]. KEGG R01082.
- NADP + Isocitrate <-> NADPH + H+ + Oxalosuccinate in the cytosol. Isocitrate:NADP+ oxidoreductase (decarboxylating) (EC 1.1.1.42), encoded by BD_RS17020. KEGG R01899.
- H+ + Oxalosuccinate -> CO2 + 2-Oxoglutarate in the cytosol. oxalosuccinate carboxy-lyase (2-oxoglutarate-forming) (EC 1.1.1.42, 4.1.1.-), encoded by BD_RS17020. KEGG R00268.

Genes: BD_RS17020, BD_RS12490, odhB, BD_RS04280, BD_RS04120, sucD, sucC, BD_RS05735, BD_RS09830, fumC, BD_RS12725, acnA, BD_RS02565

Subsystem: Citrate cycle (TCA cycle)